One subsystem of SRR22360833_bin.26 (ParkinsonLab/Chicken_microbiome), a genome-scale metabolic model of an organism or community that the file does not name: 25 reactions and 1 gene.
The model file names no subsystems; reactions are grouped by the subsystem or pathway that their identifiers have in BiGG, VMH, KEGG or MetaCyc, so a group may be only a fragment of its pathway.

- H2O + NADP + 2,5-Dioxopentanoate ⇌ 2 H+ + NADPH + 2-Oxoglutarate in the cytosol. 2,5-dioxopentanoate:NADP+ 5-oxidoreductase (EC 1.2.1.3, 1.1.1.70), encoded by k141_3492_16293_17588.
- H2O + NAD + Acetaldehyde → 2 H+ + Acetate + NADH in the cytosol. Acetaldehyde:NAD+ oxidoreductase (EC 1.2.1.3, 1.1.1.70), encoded by k141_3492_16293_17588.
- 2 H+ + NADH + beta-Alanine ⇌ H2O + NAD + 3-Aminopropanal in the cytosol. 3-aminopropanal:NAD+ oxidoreductase (EC 1.2.1.3, 1.1.1.70), encoded by k141_3492_16293_17588.
- H2O + NAD + D-Glyceraldehyde → 2 H+ + NADH + Glycerate in the cytosol. D-Glyceraldehyde:NAD+ oxidoreductase (EC 1.2.1.3, 1.1.1.70), encoded by k141_3492_16293_17588.
- H2O + NADP + 4-Aminobutanal → 2 H+ + NADPH + GABA in the cytosol. 4-Aminobutyraldehyde:NAD+ oxidoreductase (EC 1.2.1.3, 1.1.1.70), encoded by k141_3492_16293_17588.
- H2O + NAD + 4-Aminobutanal → 2 H+ + NADH + GABA in the cytosol. 4-aminobutanal:NAD+ 1-oxidoreductase (EC 1.2.1.3, 1.1.1.70), encoded by k141_3492_16293_17588.
- H2O + NAD + Indoleacetaldehyde ⇌ 2 H+ + NADH + Indoleacetate in the cytosol. Indole-3-acetaldehyde:NAD+ oxidoreductase (EC 1.2.1.3, 1.1.1.70), encoded by k141_3492_16293_17588.
- H2O + NAD + 2-Propyn-1-al ⇌ 2 H+ + NADH + Propynoate in the cytosol. 2-Propyn-1-al:NAD+ oxidoreductase (EC 1.2.1.3, 1.1.1.70), encoded by k141_3492_16293_17588.
- 2 H2O + NAD + Glucurone → 3 H+ + NADH + D-Glucarate in the cytosol. D-Glucuronolactone:NAD+ oxidoreductase (EC 1.2.1.3, 1.1.1.70), encoded by k141_3492_16293_17588.
- H2O + NAD + 4-Trimethylammoniobutanal ⇌ 2 H+ + NADH + gamma-butyrobetaine in the cytosol. 4-Trimethylammoniobutanal:NAD+ 1-oxidoreductase (EC 1.2.1.3, 1.1.1.70), encoded by k141_3492_16293_17588.
- H2O + NAD + Protocatechuatealdehyde ⇌ 2 H+ + NADH + Homoprotocatechuate in the cytosol. 3,4-Dihydroxyphenylacetaldehyde:NAD+ oxidoreductase (EC 1.2.1.3, 1.1.1.70), encoded by k141_3492_16293_17588.
- H2O + NAD + 3-Oxo-2-methylpropanoate ⇌ 2 H+ + NADH + Methylmalonate in the cytosol. (S)-Methylmalonate semialdehyde:NAD+ oxidoreductase (EC 1.2.1.3, 1.1.1.70), encoded by k141_3492_16293_17588.
- H2O + NAD + Imidazole acetaldehyde ⇌ 2 H+ + NADH + 4-Imidazoleacetate in the cytosol. Imidazole acetaldehyde:NAD+ oxidoreductase (EC 1.2.1.3, 1.1.1.70), encoded by k141_3492_16293_17588.
- H2O + NAD + 3alpha,7alpha-Dihydroxy-5beta-cholestan-26-al ⇌ 2 H+ + NADH + 3alpha,7alpha-Dihydroxy-5beta-cholestanate in the cytosol. 3alpha,7alpha-Dihydroxy-5beta-cholestan-26-al:NAD+ oxidoreductase (EC 1.2.1.3, 1.1.1.70), encoded by k141_3492_16293_17588.
- H2O + NAD + 3,4-Dihydroxymandelaldehyde ⇌ 2 H+ + NADH + Dihydroxymandelic acid in the cytosol. 3,4-Dihydroxymandelaldehyde:NAD+ oxidoreductase (EC 1.2.1.3, 1.1.1.70), encoded by k141_3492_16293_17588.
- H2O + NAD + 3-Methoxy-4-hydroxyphenylglycolaldehyde ⇌ 2 H+ + NADH + Vanillylmandelic acid in the cytosol. 3-Methoxy-4-hydroxyphenylglycolaldehyde:NAD+ oxidoreductase (EC 1.2.1.3, 1.1.1.70), encoded by k141_3492_16293_17588.
- H2O + NAD + 5-Hydroxyindoleacetaldehyde ⇌ 2 H+ + NADH + 5-Hydroxyindoleacetate in the cytosol. 5-Hydroxyindoleacetaldehyde:NAD+ oxidoreductase (EC 1.2.1.3, 1.1.1.70), encoded by k141_3492_16293_17588.
- H2O + NAD + N4-Acetylaminobutanal ⇌ 2 H+ + NADH + 4-Acetamidobutanoate in the cytosol. N4-Acetylaminobutanal:NAD+ oxidoreductase (EC 1.2.1.3, 1.1.1.70), encoded by k141_3492_16293_17588.
- H2O + NAD + 2-Chloroethanal ⇌ 2 H+ + NADH + Chloroacetic acid in the cytosol. Chloroacetaldehyde:NAD+ oxidoreductase (EC 1.2.1.3, 1.1.1.70), encoded by k141_3492_16293_17588.
- H2O + NAD + Perillaldehyde ⇌ 2 H+ + NADH + Perillic acid in the cytosol. Aldehyde:NAD+ oxidoreductase (EC 1.2.1.3, 1.1.1.70), encoded by k141_3492_16293_17588.
- H2O + NAD + octanal ⇌ 2 H+ + NADH + octanoate in the cytosol. 1-octanal dehydrogenase (NAD+) (EC 1.2.1.3, 1.1.1.70), encoded by k141_3492_16293_17588.
- H2O + NAD + 1-Octanal ⇌ 2 H+ + NADH + octanoate in the cytosol. fatty aldehyde dehydrogenase (EC 1.2.1.3, 1.1.1.70), encoded by k141_3492_16293_17588.
- H2O + NADP + Acetaldehyde → 2 H+ + Acetate + NADPH in the cytosol. aldehyde dehydrogenase, putative / antiquitin, putative (EC 1.2.1.3, 1.1.1.70), encoded by k141_3492_16293_17588.
- H2O + NAD + 3-Butyn-1-al ⇌ 2 H+ + NADH + 3-Butynoate in the cytosol. 3-Butyn-1-al:NAD+ oxidoreductase (EC 1.2.1.3, 1.1.1.70), encoded by k141_3492_16293_17588.
- H2O + NAD + 2-Oxopropanal → 2 H+ + Pyruvate + NADH in the cytosol. ALDEHYDE DEHYDROGENASE (EC 1.2.1.3, 1.1.1.70), encoded by k141_3492_16293_17588.

Subsystem: limonene degradation IV (anaerobic)